One subsystem of AGORA2 Staphylococcus aureus subsp aureus 11819 97, a genome-scale metabolic model of Staphylococcus aureus subsp aureus 11819 97, version 2.01: 19 reactions and 21 genes.

- 5 Methyltetrahydropteroyltri L glutamate + S-Adenosyl-L-homocysteine + proton ⇌ S-Adenosyl-L-methionine + Tetrahydropteroyltri L glutamate in the cytosol. Methyltransferase (EC 2.1.1.-), encoded by MS7_RS01900.
- S-Adenosyl-L-homocysteine + Water ⇌ Adenine + S-Ribosyl-L-homocysteine in the cytosol. S-adenosylhomocysteine nucleosidase reversible (EC 3.2.2.9), encoded by MS7_RS08615 and MS7_RS08615.
- S-Ribosyl-L-homocysteine → 4,5-dihydroxy-2,3-pentanedione + L-homocysteine in the cytosol. S-ribosylhomocysteine cleavage enzyme (EC 4.4.1.21), encoded by MS7_RS11545.
- L-homocysteine + L-serine → L-cystathionine + Water in the cytosol. Cystathionine Beta-Synthase (EC 4.2.1.22), encoded by 1123523.3.428_8.peg or 1123523.3.481_5.peg.
- L-cystathionine + Water → 2-Oxobutanoate + L-cysteine + Ammonium in the cytosol. Cystathionine G-Lyase (EC 4.4.1.1), encoded by MS7_RS02365.
- Water + O-Succinyl-L-homoserine ⇌ 2-Oxobutanoate + proton + Ammonium + Succinate in the cytosol. O-succinylhomoserine lyase (elimination), reversible (EC 4.2.99.9), encoded by MS7_RS01915.
- L-cysteine + O-Succinyl-L-homoserine ⇌ L-cystathionine + proton + Succinate in the cytosol. O-succinylhomoserine lyase reversible (EC 4.2.99.9), encoded by MS7_RS01915.
- L-cystathionine + Water → L-homocysteine + Ammonium + Pyruvate in the cytosol. cystathionine b-lyase (EC 4.4.1.8), encoded by 1123523.3.344_18.peg.
- 5-Methyltetrahydrofolate + L-homocysteine → proton + L-methionine + 5,6,7,8-Tetrahydrofolate in the cytosol. Methionine Synthase (EC 2.1.1.13), no gene assigned.
- ATP + Water + L-methionine → S-Adenosyl-L-methionine + hydrogenphosphate + Diphosphate in the cytosol. Methionine Adenosyltransferase (EC 2.5.1.6), encoded by MS7_RS09565.
- L-Methionine Sulfoxide + Reduced thioredoxin ⇌ Water + L-methionine + Oxidized thioredoxin in the cytosol. L-methionine-S-oxide reductase, reversible (EC 1.8.4.13, 1.8.4.14), encoded by MS7_RS14350 or MS7_RS07380.
- O-Acetyl-L-serine + Reduced thioredoxin + thiosulfate(2-) ⇌ Acetate + L-cysteine + proton + Sulfite + Oxidized thioredoxin in the cytosol. cysteine synthase (Thiosulfate) (EC 2.5.1.47), encoded by MS7_RS00645 or MS7_RS02675.
- L-cysteine + Water → Hydrogen sulfide + Ammonium + Pyruvate in the cytosol. Cysteine Desulfhydrase (EC 4.4.1.1), encoded by MS7_RS02365 or MS7_RS01910.
- O-Acetyl-L-serine + Hydrogen sulfide → Acetate + L-cysteine + proton in the cytosol. cysteine synthase (EC 2.5.1.47), encoded by 1123523.3.428_8.peg or 1123523.3.481_5.peg.
- O-Acetyl-L-homoserine + L-cysteine → Acetate + L-cystathionine + proton in the cytosol. O-Acetyl-L-homoserine succinate-lyase (adding cysteine) (EC 2.5.1.48), encoded by 1123523.3.345.peg.
- 5 Methyltetrahydropteroyltri L glutamate + L-homocysteine → L-methionine + Tetrahydropteroyltri L glutamate in the cytosol. 5 methyltetrahydropteroyltriglutamate homocysteine S methyltransferase (EC 2.1.1.14), encoded by 1123523.3.342_18.peg.
- Acetyl-CoA + L-homoserine ⇌ O-Acetyl-L-homoserine + Coenzyme A in the cytosol. homoserine O-trans-acetylase (EC 2.3.1.31), encoded by 1123523.3.12.peg.
- Acetyl-CoA + L-serine → O-Acetyl-L-serine + Coenzyme A in the cytosol. Serine acetyltransferase (EC 2.3.1.30), encoded by 1123523.3.1332_3.peg or 1123523.3.497_1.peg.
- L-serine → Ammonium + Pyruvate in the cytosol. L-Serine Ammonia-Lyase Ec:4.3.1.17, encoded by MS7_RS13645 and MS7_RS13640.

Subsystem: Methionine and cysteine metabolism